Glycine, serine, alanine, and threonine metabolism in Bifidobacterium breve ERR2230051
Subsystem of AGORA2 Bifidobacterium breve ERR2230051, a genome-scale metabolic model of Bifidobacterium breve ERR2230051, version 2.01. It holds 13 reactions and 13 genes.

- L-aspartate + ATP => 4-Phospho-L-aspartate + ADP in the cytosol. aspartate kinase, irreversible, encoded by ERR2230051.contigs.RAST.CDS.1595 or ERR2230051.contigs.RAST.CDS.1596.
- L-Aspartate 4-semialdehyde + Nicotinamide adenine dinucleotide phosphate + hydrogenphosphate <=> 4-Phospho-L-aspartate + proton + Nicotinamide adenine dinucleotide phosphate - reduced in the cytosol. aspartate-semialdehyde dehydrogenase (EC 1.2.1.11), encoded by ERR2230051.contigs.RAST.CDS.1594. MetaNetX MNXR832.
- S-Aminomethyldihydrolipoylprotein + 5,6,7,8-Tetrahydrofolate => Dihydrolipolprotein + 5,10-Methylenetetrahydrofolate + Ammonium in the cytosol. glycine cleavage complex (EC 2.1.2.10), encoded by ERR2230051.contigs.RAST.CDS.587 and unknown gene. MetaNetX MNXR82977.
- Dihydrolipolprotein + Nicotinamide adenine dinucleotide => proton + Lipoylprotein + Nicotinamide adenine dinucleotide - reduced in the cytosol. glycine-cleavage complex (EC 1.8.1.4), encoded by (ERR2230051.contigs.RAST.CDS.587 and unknown genes and ERR2230051.contigs.RAST.CDS.587 and unknown gene). MetaNetX MNXR2572.
- L-homoserine + Nicotinamide adenine dinucleotide <=> L-Aspartate 4-semialdehyde + proton + Nicotinamide adenine dinucleotide - reduced in the cytosol. homoserine dehydrogenase (NADH) (EC 1.1.1.3), encoded by ERR2230051.contigs.RAST.CDS.1325. MetaNetX MNXR3044.
- L-homoserine + Nicotinamide adenine dinucleotide phosphate <=> L-Aspartate 4-semialdehyde + proton + Nicotinamide adenine dinucleotide phosphate - reduced in the cytosol. homoserine dehydrogenase (NADPH) (EC 1.1.1.3), encoded by ERR2230051.contigs.RAST.CDS.1325. MetaNetX MNXR3045.
- ATP + L-homoserine => ADP + proton + O-phosphonato-L-homoserine(2-) in the cytosol. homoserine kinase (EC 2.7.1.39), encoded by ERR2230051.contigs.RAST.CDS.1324. Rhea 13988; KEGG R01771; MetaNetX MNXR100737.
- Water + O-phosphonato-L-homoserine(2-) => hydrogenphosphate + L-threonine in the cytosol. Threonine Synthase (EC 4.2.3.1), encoded by ERR2230051.contigs.RAST.CDS.870. KEGG R01466; MetaNetX MNXR104846.
- L-threonine => Acetaldehyde + Glycine in the cytosol. Threonine aldolase, encoded by ERR2230051.contigs.RAST.CDS.1003.
- L-threonine => 2-Oxobutanoate + Ammonium in the cytosol. L-Threonine Deaminase (EC 4.3.1.19), encoded by ERR2230051.contigs.RAST.CDS.12. KEGG R00996; MetaNetX MNXR104714.
- 3-Phospho-D-glycerate + Nicotinamide adenine dinucleotide <=> 3-phosphonatooxypyruvate(3-) + proton + Nicotinamide adenine dinucleotide - reduced in the cytosol. 3-Phospho-D-glycerateNAD+ 2-oxidoreductase (EC 1.1.1.95), encoded by ERR2230051.contigs.RAST.CDS.262 or ERR2230051.contigs.RAST.CDS.1719. MetaNetX MNXR4184.
- 3-phosphonatooxypyruvate(3-) + L-glutamate => 2-Oxoglutarate + O-Phospho-L-serine in the cytosol. Phosphoserine Transaminase (EC 2.6.1.52), encoded by ERR2230051.contigs.RAST.CDS.1143. Rhea 14332; KEGG R04173; MetaNetX MNXR103225.
- Water + O-Phospho-L-serine => hydrogenphosphate + L-serine in the cytosol. Phosphoserine Phosphatase (L-Serine) (EC 3.1.3.3), encoded by ERR2230051.contigs.RAST.CDS.321. Rhea 21211; KEGG R00582; MetaNetX MNXR103260.

Genes: ERR2230051.contigs.RAST.CDS.1594, ERR2230051.contigs.RAST.CDS.1595, ERR2230051.contigs.RAST.CDS.1596, ERR2230051.contigs.RAST.CDS.587, ERR2230051.contigs.RAST.CDS.1325, ERR2230051.contigs.RAST.CDS.1324, ERR2230051.contigs.RAST.CDS.262, ERR2230051.contigs.RAST.CDS.1719, ERR2230051.contigs.RAST.CDS.1143, ERR2230051.contigs.RAST.CDS.321, ERR2230051.contigs.RAST.CDS.1003, ERR2230051.contigs.RAST.CDS.12, ERR2230051.contigs.RAST.CDS.870